KBase model GCF_000018885.1: Lipopolysaccharide Biosynthesis / Recycling
Organism: Renibacterium salmoninarum ATCC 33209
10 reactions.
The model file names no subsystems; reactions are grouped by the subsystem or pathway that their identifiers have in BiGG, VMH, KEGG or MetaCyc, so a group may be only a fragment of its pathway.

1. LPS heptose kinase I (LPS core synthesis)
   ATP + heptosyl-heptosyl-kdo2-lipidA → ADP + 4 H+ + phospho-heptosyl-heptosyl-kdo2-lipidA  (cytosol)

2. heptosyltransferase III (LPS core synthesis)
   ADP-L-glycero-D-manno-heptose + phospho-heptosyl-heptosyl-kdo2-lipidA → ADP + heptosyl-phospho-heptosyl-heptosyl-kdo2-lipidA  (cytosol)

3. LPS heptose kinase II (LPS core synthesis)
   ATP + heptosyl-phospho-heptosyl-heptosyl-kdo2-lipidA → ADP + H+ + phospho-heptosyl-phospho-heptosyl-heptosyl-kdo2-lipidA  (cytosol)

4. 3-deoxy-D-manno-octulosonic acid transferase III (LPS core biosynthesis)
   CMP-KDO + phospho-heptosyl-phospho-heptosyl-heptosyl-kdo2-lipidA → CMP + H+ + kdo-phospho-heptosyl-phospho-heptosyl-heptosyl-kdo2-lipidA  (cytosol)

5. rhamnosyltransferase I (LPS core biosynthesis)
   4 H+ + dTDP-rhamnose + kdo-phospho-heptosyl-phospho-heptosyl-heptosyl-kdo2-lipidA → dTDP + inner core oligosaccharide lipid A  (cytosol)

6. glucosyltransferase I (LPS core synthesis)
   UDP-glucose + inner core oligosaccharide lipid A → UDP + 4 H+ + glucosyl-inner core oligosaccharide lipid A  (cytosol)

7. galactosyltransferase I (LPS core synthesis)
   UDP-glucose + glucosyl-inner core oligosaccharide lipid A → UDP + galactosyl-glucosyl-inner core oligosaccharide lipid A  (cytosol)

8. glucosyltransferase II (LPS core synthesis)
   UDP-glucose + galactosyl-glucosyl-inner core oligosaccharide lipid A → UDP + glucosyl-galactosyl-glucosyl-inner core oligosaccharide lipid A  (cytosol)

9. glucosyltransferase III (LPS core synthesis)
   UDP-glucose + glucosyl-galactosyl-glucosyl-inner core oligosaccharide lipid A → UDP + glucosyl-glucosyl-galactosyl-glucosyl-inner core oligosaccharide lipid A  (cytosol)

10. heptosyltransferase IV (LPS core synthesis)
   ADP-L-glycero-D-manno-heptose + glucosyl-glucosyl-galactosyl-glucosyl-inner core oligosaccharide lipid A → ADP + core oligosaccharide lipid A  (cytosol)